One subsystem of BiGGr 562_51573, a genome-scale metabolic model of Escherichia coli (genome 562.51573): 12 reactions and 20 genes.
The model file names no subsystems; reactions are grouped by the subsystem or pathway that their identifiers have in BiGG, VMH, KEGG or MetaCyc, so a group may be only a fragment of its pathway.

- ATP(4-) + GTP(4-) + water + sulfate → 5'-adenylyl sulfate(2-) + GDP(3-) + hydrogenphosphate + diphosphate(3-) in the cytosol. Sulfate adenyltransferase (EC 2.7.7.4), encoded by JMAGHBGH_04168 and JMAGHBGH_04169.
- 5'-adenylyl sulfate(2-) + ATP(4-) → ADP(3-) + hydron + 3'-phosphonato-5'-adenylyl sulfate(4-) in the cytosol. adenylyl-sulfate kinase (EC 2.7.1.25), encoded by JMAGHBGH_04170.
- 5 hydron + 3 NADPH(4-) + sulfite → 3 water + hydrogen sulfide + 3 NADP(3-) in the cytosol. sulfite reductase (NADPH2) (EC 1.8.1.2), encoded by JMAGHBGH_04163 and JMAGHBGH_04164.
- O-acetyl-L-serine + hydrogen sulfide → acetate + L-cysteine zwitterion + hydron in the cytosol. cysteine synthase (EC 2.5.1.47, 2.5.1.65), encoded by JMAGHBGH_03016 or JMAGHBGH_03010.
- L-cysteine zwitterion + water → hydrogen sulfide + ammonium + pyruvate in the cytosol. Cysteine Desulfhydrase (EC 4.4.1.1, 4.4.1.28, 4.4.1.8), encoded by JMAGHBGH_01472 or JMAGHBGH_03414.
- 2-oxoglutarate(2-) + L-cysteine zwitterion → L-glutamate(1-) + 3-mercaptopyruvate in the cytosol. cysteine transaminase irreversible (EC 2.6.1.1, 2.6.1.3), encoded by JMAGHBGH_03872.
- hydrogen cyanide + 3-mercaptopyruvate → hydron + pyruvate + thiocyanate in the cytosol. 3-mercaptopyruvate sulfurtransferase (EC 2.8.1.2), encoded by JMAGHBGH_03099.
- 3-sulfinato-L-alaninate(2-) + 2 hydron → L-alanine + sulfur dioxide in the cytosol. L-cysteine sulfinic acid desulfurase (EC 4.1.1.12, 4.4.1.1), encoded by JMAGHBGH_04117 or JMAGHBGH_01900.
- acetyl-CoA(4-) + L-serine ⇌ O-acetyl-L-serine + coenzyme A(4-) in the cytosol. serine O-acetyltransferase (EC 2.3.1.30), encoded by JMAGHBGH_03294.
- water + adenosine 3',5'-bismonophosphate(4-) → adenosine 5'-monophosphate(2-) + hydrogenphosphate in the cytosol. 3',5'-bisphosphate nucleotidase (EC 3.1.3.7, 3.1.3.97), encoded by JMAGHBGH_00407.
- L-cysteinylglycine zwitterion + water → L-cysteine zwitterion + glycine in the cytosol. alanyl aminopeptidase (cys-gly) (EC 3.4.11.1, 3.4.11.2, 3.4.11.23), encoded by JMAGHBGH_03868 or JMAGHBGH_00447 or JMAGHBGH_03101 or JMAGHBGH_04568.
- D-cysteine zwitterion + water → hydrogen sulfide + ammonium + pyruvate in the cytosol. D-cysteine desulfhydrase (EC 4.4.1.15), encoded by JMAGHBGH_02131.

Genes: JMAGHBGH_01472, JMAGHBGH_03414, JMAGHBGH_04168, JMAGHBGH_04169, JMAGHBGH_03294, JMAGHBGH_03016, JMAGHBGH_03010, JMAGHBGH_00407, JMAGHBGH_04163, JMAGHBGH_04164, JMAGHBGH_04170, JMAGHBGH_03099, JMAGHBGH_03868, JMAGHBGH_00447, JMAGHBGH_03101, JMAGHBGH_04568, JMAGHBGH_04117, JMAGHBGH_01900, JMAGHBGH_02131, JMAGHBGH_03872

Subsystem: Cysteine Metabolism